Latilactobacillus_curvatus_ELA214117__testmultiplegenomes.RAST.fbamodel (TheMEMOLab/SalmonMicrobialGenomeAtlas_SMGA), a genome-scale metabolic model of Latilactobacillus curvatus: subsystems with one or two reactions
The model file names no subsystems; reactions are grouped by the subsystem or pathway that their identifiers have in BiGG, VMH, KEGG or MetaCyc, so a group may be only a fragment of its pathway.

glycerol-3-phosphate to cytochrome bo oxidase electron transfer
1. sn glycerol 3 phosphate ubiquinone 8 oxidoreductase, EC 1.1.5.3, 1.1.99.5
   Glycerol-3-phosphate + Ubiquinone-8 => Glycerone-phosphate + Ubiquinol-8  (cytosol_0)
   Genes: Latilactobacillus_curvatus_ELA214117__testmultiplegenomes.RAST.CDS.182
2. anaerobic glycerol 3 phosphate dehydrogenase, EC 1.1.5.3, 1.1.99.5
   Glycerol-3-phosphate + 2-Demethylmenaquinone 8 => Glycerone-phosphate + 2-Demethylmenaquinol 8  (cytosol_0)
   Genes: Latilactobacillus_curvatus_ELA214117__testmultiplegenomes.RAST.CDS.182

(aminomethyl)phosphonate degradation
1. diphosphate phosphohydrolase, EC 3.6.1.1
   H2O + PPi => 2 Phosphate + H+  (cytosol_0)
   Genes: Latilactobacillus_curvatus_ELA214117__testmultiplegenomes.RAST.CDS.732

Taurine and hypotaurine metabolism
1. ATP:acetate phosphotransferase, EC 2.7.2.1, 2.7.2.15
   ATP + Acetate <=> ADP + Acetylphosphate  (cytosol_0)
   Genes: Latilactobacillus_curvatus_ELA214117__testmultiplegenomes.RAST.CDS.800 or Latilactobacillus_curvatus_ELA214117__testmultiplegenomes.RAST.CDS.560 or Latilactobacillus_curvatus_ELA214117__testmultiplegenomes.RAST.CDS.1427
2. acetyl CoA phosphate acetyltransferase, EC 2.3.1.8
   Phosphate + Acetyl-CoA <=> CoA + Acetylphosphate  (cytosol_0)
   Genes: Latilactobacillus_curvatus_ELA214117__testmultiplegenomes.RAST.CDS.516

Phenylalanine metabolism
1. acetaldehyde:NAD+ oxidoreductase (CoA-acetylating), EC 1.2.1.10
   NAD + CoA + Acetaldehyde <=> NADH + Acetyl-CoA + H+  (cytosol_0)
   Genes: (Latilactobacillus_curvatus_ELA214117__testmultiplegenomes.RAST.CDS.1247 or Latilactobacillus_curvatus_ELA214117__testmultiplegenomes.RAST.CDS.861 or Latilactobacillus_curvatus_ELA214117__testmultiplegenomes.RAST.CDS.1786) or Latilactobacillus_curvatus_ELA214117__testmultiplegenomes.RAST.CDS.1247
2. L-Phenylalanine:2-oxoglutarate aminotransferase, EC 2.6.1.1, 2.6.1.5, 2.6.1.57
   2-Oxoglutarate + L-Phenylalanine <=> L-Glutamate + Phenylpyruvate  (cytosol_0)
   Genes: Latilactobacillus_curvatus_ELA214117__testmultiplegenomes.RAST.CDS.508

Fatty Acid Degradation
1. Acetyl-CoA:acetyl-CoA C-acetyltransferase, EC 2.3.1.9
   2 Acetyl-CoA => CoA + Acetoacetyl-CoA  (cytosol_0)
   Genes: Latilactobacillus_curvatus_ELA214117__testmultiplegenomes.RAST.CDS.1713 or Latilactobacillus_curvatus_ELA214117__testmultiplegenomes.RAST.CDS.1713

glycerol degradation I
1. glycerol transport in/out via diffusion reversible
   Glycerol [cytosol_0] <=> Glycerol [extracellular_0]
   Genes: Latilactobacillus_curvatus_ELA214117__testmultiplegenomes.RAST.CDS.1049 or Latilactobacillus_curvatus_ELA214117__testmultiplegenomes.RAST.CDS.278 or Latilactobacillus_curvatus_ELA214117__testmultiplegenomes.RAST.CDS.181

Riboflavin metabolism
1. ATP:riboflavin 5'-phosphotransferase, EC 2.7.1.26
   ATP + Riboflavin <=> ADP + FMN + H+  (cytosol_0)
   Genes: Latilactobacillus_curvatus_ELA214117__testmultiplegenomes.RAST.CDS.1670
2. ATP:FMN adenylyltransferase, EC 2.7.7.2
   ATP + FMN => PPi + FAD  (cytosol_0)
   Genes: Latilactobacillus_curvatus_ELA214117__testmultiplegenomes.RAST.CDS.1670

Carbon fixation in photosynthetic organisms
1. Sedoheptulose 1,7-bisphosphate D-glyceraldehyde-3-phosphate-lyase, EC 4.1.2.-, 4.1.2.13
   Sedoheptulose 1,7-bisphosphate <=> Glycerone-phosphate + D-Erythrose4-phosphate  (cytosol_0)
   Genes: Latilactobacillus_curvatus_ELA214117__testmultiplegenomes.RAST.CDS.1730
2. D fructose 6 phosphate D erythrose 4 phosphate lyase adding phosphate acetyl phosphate forming, EC 4.1.2.22
   Phosphate + D-fructose-6-phosphate <=> H2O + Acetylphosphate + D-Erythrose4-phosphate  (cytosol_0)
   Genes: Latilactobacillus_curvatus_ELA214117__testmultiplegenomes.RAST.CDS.603

1,3-propanediol biosynthesis (engineered)
1. D-glucose transport in via proton symport
   D-Glucose [extracellular_0] + H+ [extracellular_0] => D-Glucose [cytosol_0] + H+ [cytosol_0]
   Genes: Latilactobacillus_curvatus_ELA214117__testmultiplegenomes.RAST.CDS.241

Carbon fixation pathways in prokaryotes
1. propanoyl CoA NADP plus 2 oxidoreductase, EC 1.3.1.-, 1.3.1.84
   NADPH + Acrylyl-CoA <=> NADP + Propionyl-CoA  (cytosol_0)
   Genes: Latilactobacillus_curvatus_ELA214117__testmultiplegenomes.RAST.CDS.495

superoxide radicals degradation
1. Superoxide:superoxide oxidoreductase, EC 1.15.1.1
   O2 + H2O2 => 2 H+ + 2 O2-  (cytosol_0)
   Genes: Latilactobacillus_curvatus_ELA214117__testmultiplegenomes.RAST.CDS.1291

ATP biosynthesis
1. F1 ATPase, EC 3.6.3.14, 7.1.2.2
   ADP [cytosol_0] + Phosphate [cytosol_0] + 4 H+ [extracellular_0] <=> H2O [cytosol_0] + ATP [cytosol_0] + 3 H+ [cytosol_0]
   Genes: Latilactobacillus_curvatus_ELA214117__testmultiplegenomes.RAST.CDS.378 or (Latilactobacillus_curvatus_ELA214117__testmultiplegenomes.RAST.CDS.382 and Latilactobacillus_curvatus_ELA214117__testmultiplegenomes.RAST.CDS.381 and Latilactobacillus_curvatus_ELA214117__testmultiplegenomes.RAST.CDS.384 and Latilactobacillus_curvatus_ELA214117__testmultiplegenomes.RAST.CDS.380 and Latilactobacillus_curvatus_ELA214117__testmultiplegenomes.RAST.CDS.383) or Latilactobacillus_curvatus_ELA214117__testmultiplegenomes.RAST.CDS.377

superpathway of methylglyoxal degradation
1. D-lactate dehydrogenase, EC 1.1.-.-, 1.1.2.4, 1.1.5.-
   D-Lactate + Ubiquinone-8 => Pyruvate + Ubiquinol-8  (cytosol_0)
   Genes: Latilactobacillus_curvatus_ELA214117__testmultiplegenomes.RAST.CDS.1682

aerobic respiration I (cytochrome c)
1. dihydronicotinamide adenine dinucleotide coenzyme Q reductase, EC 1.6.5.2, 1.6.5.3, 1.6.5.9
   NADH + H+ + Ubiquinone-8 => NAD + Ubiquinol-8  (cytosol_0)
   Genes: Latilactobacillus_curvatus_ELA214117__testmultiplegenomes.RAST.CDS.468 or (Latilactobacillus_curvatus_ELA214117__testmultiplegenomes.RAST.CDS.1413 or Latilactobacillus_curvatus_ELA214117__testmultiplegenomes.RAST.CDS.771)

Glycerolipid metabolism
1. ATP:glycerol 3-phosphotransferase, EC 2.7.1.30
   ATP + Glycerol => ADP + H+ + Glycerol-3-phosphate  (cytosol_0)
   Genes: Latilactobacillus_curvatus_ELA214117__testmultiplegenomes.RAST.CDS.183
2. Glycerol:NAD+ oxidoreductase, EC 1.1.1.-, 1.1.1.1, 1.1.1.21
   NAD + Glycerol <=> NADH + H+ + D-Glyceraldehyde  (cytosol_0)
   Genes: Latilactobacillus_curvatus_ELA214117__testmultiplegenomes.RAST.CDS.1247 or Latilactobacillus_curvatus_ELA214117__testmultiplegenomes.RAST.CDS.861 or Latilactobacillus_curvatus_ELA214117__testmultiplegenomes.RAST.CDS.1786

sedoheptulose bisphosphate bypass
1. ATP:Sedoheptulose 7-phosphate 1-phosphotransferase, EC 2.7.1.11
   ATP + Sedoheptulose7-phosphate => ADP + H+ + Sedoheptulose 1,7-bisphosphate  (cytosol_0)
   Genes: Latilactobacillus_curvatus_ELA214117__testmultiplegenomes.RAST.CDS.674

pentose phosphate pathway (oxidative branch) I
1. D glucose 6 phosphate NADP plus 1 oxidoreductase, EC 1.1.1.363, 1.1.1.49
   NADP + D-glucose-6-phosphate => NADPH + H+ + 6-phospho-D-glucono-1-5-lactone  (cytosol_0)
   Genes: Latilactobacillus_curvatus_ELA214117__testmultiplegenomes.RAST.CDS.1245

Butanoate metabolism
1. S 2 Hydroxy 2 methyl 3 oxobutanoate carboxy lyase, EC 4.1.1.5
   H+ + (2S)-2-hydroxy-2-methyl-3-oxobutanoate => CO2 + (-)-acetoin  (cytosol_0)
   Genes: Latilactobacillus_curvatus_ELA214117__testmultiplegenomes.RAST.CDS.722

methanogenesis from H2 and CO2
1. rxn46184_c0, EC 1.2.7.12
   H2O + Formyl-methanofurans + 2 Oxidizedferredoxin <=> CO2 + H+ + Methanofurans + 2 Reducedferredoxin  (cytosol_0)
   Genes: Latilactobacillus_curvatus_ELA214117__testmultiplegenomes.RAST.CDS.893 or Latilactobacillus_curvatus_ELA214117__testmultiplegenomes.RAST.CDS.894

Biosynthesis of siderophore group nonribosomal peptides
1. Isochorismate pyruvate-hydrolase, EC 3.3.2.1
   H2O + Isochorismate => Pyruvate + 2,3-Dihydroxy-2,3-dihydrobenzoate  (cytosol_0)
   Genes: Latilactobacillus_curvatus_ELA214117__testmultiplegenomes.RAST.CDS.1323 or Latilactobacillus_curvatus_ELA214117__testmultiplegenomes.RAST.CDS.1324

Nitrogen metabolism
1. carbamate hydro-lyase, EC 3.5.1.110, 4.2.1.104
   2 H+ + Carbamate => CO2 + NH3  (cytosol_0)
   Genes: unknown gene

Inositol phosphate metabolism
1. 1D myo Inositol 1 phosphate phosphohydrolase, EC 3.1.3.25
   H2O + Inositol 1-phosphate => Phosphate + L-Inositol  (cytosol_0)
   Genes: Latilactobacillus_curvatus_ELA214117__testmultiplegenomes.RAST.CDS.1025
2. 1D myo Inositol 4 phosphate phosphohydrolase, EC 3.1.3.25
   H2O + Inositol 4-phosphate => Phosphate + L-Inositol  (cytosol_0)
   Genes: Latilactobacillus_curvatus_ELA214117__testmultiplegenomes.RAST.CDS.1025

Synthesis and degradation of ketone bodies
1. acetyl CoA acetoacetyl CoA C acetyltransferase thioester hydrolysing carboxymethyl forming, EC 2.3.3.10, 4.1.3.5
   H2O + Acetyl-CoA + Acetoacetyl-CoA => CoA + H+ + HMG-CoA  (cytosol_0)
   Genes: Latilactobacillus_curvatus_ELA214117__testmultiplegenomes.RAST.CDS.1715

Pentose and glucuronate interconversions
1. UTP:alpha-D-glucose-1-phosphate uridylyltransferase, EC 2.7.7.9
   UTP + Glucose-1-phosphate => PPi + UDP-glucose  (cytosol_0)
   Genes: Latilactobacillus_curvatus_ELA214117__testmultiplegenomes.RAST.CDS.1704
2. L-Arabitol:NADP+ 1-oxidoreductase, EC 1.1.1.21
   NADP + L-Lyxitol <=> NADPH + H+ + L-Arabinose  (cytosol_0)
   Genes: Latilactobacillus_curvatus_ELA214117__testmultiplegenomes.RAST.CDS.663 or Latilactobacillus_curvatus_ELA214117__testmultiplegenomes.RAST.CDS.662 or Latilactobacillus_curvatus_ELA214117__testmultiplegenomes.RAST.CDS.1107

Lipoic acid metabolism
1. ATP:lipoate adenylyltransferase, EC 2.7.7.63
   ATP + Lipoate => PPi + Lipoyl-AMP  (cytosol_0)
   Genes: Latilactobacillus_curvatus_ELA214117__testmultiplegenomes.RAST.CDS.1780
2. ATP:lipoate adenylyltransferase, EC 2.7.7.63
   ATP + (R)-Lipoic acid => PPi + Lipoyl-AMP  (cytosol_0)
   Genes: Latilactobacillus_curvatus_ELA214117__testmultiplegenomes.RAST.CDS.1780

Lysine degradation
1. 6-Amino-2-oxohexanoate cyclation
   2-Oxo-6-aminocaproate => H2O + H+ + delta1-Piperideine-2-carboxylate  (cytosol_0)
   Genes: unknown gene

Butirosin and neomycin biosynthesis
1. FMNH2:NADP+ oxidoreductase, EC 1.5.1.-, 1.5.1.29, 1.5.1.38
   NADPH + FMN + 2 H+ => NADP + FMNH2  (cytosol_0)
   Genes: Latilactobacillus_curvatus_ELA214117__testmultiplegenomes.RAST.CDS.988

Vitamin B6 metabolism
1. pyridoxal-5'-phosphate phosphohydrolase, EC 3.1.3.74
   H2O + Pyridoxal phosphate => Phosphate + Pyridoxal  (cytosol_0)
   Genes: Latilactobacillus_curvatus_ELA214117__testmultiplegenomes.RAST.CDS.785
2. ATP:pyridoxal 5'-phosphotransferase, EC 2.7.1.35
   ATP + Pyridoxal => ADP + H+ + Pyridoxal phosphate  (cytosol_0)
   Genes: unknown gene

rubber biosynthesis
1. Farnesyl diphosphate Isopentenyl diphosphate farnesyl cistransferase, EC 2.5.1.-
   Isopentenyldiphosphate + Farnesyldiphosphate => PPi + H+ + trans,trans,cis-Geranylgeranyl diphosphate  (cytosol_0)
   Genes: Latilactobacillus_curvatus_ELA214117__testmultiplegenomes.RAST.CDS.1468

glycerol degradation V
1. Phosphoenolpyruvate:glycerone phosphotransferase, EC 2.7.1.121
   Phosphoenolpyruvate + Glycerone <=> Pyruvate + Glycerone-phosphate  (cytosol_0)
   Genes: Latilactobacillus_curvatus_ELA214117__testmultiplegenomes.RAST.CDS.1158 or Latilactobacillus_curvatus_ELA214117__testmultiplegenomes.RAST.CDS.848 or Latilactobacillus_curvatus_ELA214117__testmultiplegenomes.RAST.CDS.848 or Latilactobacillus_curvatus_ELA214117__testmultiplegenomes.RAST.CDS.847 or Latilactobacillus_curvatus_ELA214117__testmultiplegenomes.RAST.CDS.846

heterolactic fermentation
1. rxn11040, EC 1.1.1.343, 1.1.1.44
   NAD + 6-Phospho-D-gluconate => NADH + CO2 + D-Ribulose5-phosphate  (cytosol_0)
   Genes: Latilactobacillus_curvatus_ELA214117__testmultiplegenomes.RAST.CDS.478 or Latilactobacillus_curvatus_ELA214117__testmultiplegenomes.RAST.CDS.600

D-Alanine metabolism
1. alanine racemase, EC 5.1.1.1
   L-Alanine <=> D-Alanine  (cytosol_0)
   Genes: Latilactobacillus_curvatus_ELA214117__testmultiplegenomes.RAST.CDS.1659 or Latilactobacillus_curvatus_ELA214117__testmultiplegenomes.RAST.CDS.607
2. D-AlanineD-Alanine ligase (ADP-forming), EC 6.3.2.4
   ATP + 2 D-Alanine => ADP + Phosphate + H+ + Ala-Ala  (cytosol_0)
   Genes: Latilactobacillus_curvatus_ELA214117__testmultiplegenomes.RAST.CDS.1923

Valine, leucine and isoleucine biosynthesis
1. 2-Oxo-4-methyl-3-carboxypentanoate decarboxylation
   H+ + 2-isopropyl-3-oxosuccinate => CO2 + 4MOP  (cytosol_0)
   Genes: unknown gene
2. pyruvate 2 oxobutanoate acetaldehydetransferase decarboxylating, EC 2.2.1.6
   Pyruvate + H+ + 2-Oxobutyrate => CO2 + 2-Aceto-2-hydroxybutanoate  (cytosol_0)
   Genes: Latilactobacillus_curvatus_ELA214117__testmultiplegenomes.RAST.CDS.721

Tryptophan metabolism
1. rxn02989
   2-Amino-3-carboxymuconate semialdehyde => H2O + Quinolinate  (cytosol_0)
   Genes: unknown gene

ophiobolin F biosynthesis
1. geranylgeranyl diphosphate isopentenyl diphosphate transtransferase, EC 2.5.1.81
   Isopentenyldiphosphate + Geranylgeranyl diphosphate => PPi + H+ + pendp  (cytosol_0)
   Genes: Latilactobacillus_curvatus_ELA214117__testmultiplegenomes.RAST.CDS.787 or Latilactobacillus_curvatus_ELA214117__testmultiplegenomes.RAST.CDS.786

Sulfur metabolism
1. adenosine 3 5 bisphosphate sulfite oxidized thioredoxin oxidoreductase 3 phosphoadenosine 5 phosphosulfate forming, EC 1.8.4.8
   3-phosphoadenylylsulfate + trdrd => Adenosine 3-5-bisphosphate + H+ + Sulfite + trdox  (cytosol_0)
   Genes: Latilactobacillus_curvatus_ELA214117__testmultiplegenomes.RAST.CDS.1405 or Latilactobacillus_curvatus_ELA214117__testmultiplegenomes.RAST.CDS.1231 or Latilactobacillus_curvatus_ELA214117__testmultiplegenomes.RAST.CDS.760

enterobacterial common antigen biosynthesis
1. UDP N acetyl D glucosamine undecaprenyl phosphate N acetyl D glucosamine phosphotransferase, EC 2.7.8.33
   UDP-N-acetylglucosamine + Undecaprenylphosphate <=> UMP + Undecaprenyl diphospho N-acetyl-glucosamine  (cytosol_0)
   Genes: Latilactobacillus_curvatus_ELA214117__testmultiplegenomes.RAST.CDS.909

Valine, leucine and isoleucine degradation
1. acetyl CoA propanoyl CoA 2 C acetyltransferase, EC 2.3.1.16, 2.3.1.9
   Acetyl-CoA + Propionyl-CoA <=> CoA + 2-Methylacetoacetyl-CoA  (cytosol_0)
   Genes: Latilactobacillus_curvatus_ELA214117__testmultiplegenomes.RAST.CDS.1713

Benzoate degradation
1. 4-Carboxymuconolactone carboxy-lyase, EC 4.1.1.44
   H+ + 4-Carboxymuconolactone => CO2 + 3-oxoadipate-enol-lactone  (cytosol_0)
   Genes: Latilactobacillus_curvatus_ELA214117__testmultiplegenomes.RAST.CDS.258

9-decynoate biosynthesis
1. acyl-[acyl-carrier-protein] synthetase  (n-C10:0), EC 6.2.1.20
   ATP + Decanoate + ACP => PPi + AMP + H+ + Decanoyl-ACP  (cytosol_0)
   Genes: Latilactobacillus_curvatus_ELA214117__testmultiplegenomes.RAST.CDS.134

thiamine diphosphate biosynthesis I (E. coli)
1. thiamin phosphate synthase, EC 2.5.1.3
   2 H+ + 4-Amino-2-methyl-5-diphosphomethylpyrimidine + (2R,5Z)-4-methyl-5-[2-(phosphonatooxy)ethylidene]-2,5-dihydro-1,3-thiazole-2-carboxylate => CO2 + PPi + Thiamine phosphate  (cytosol_0)
   Genes: Latilactobacillus_curvatus_ELA214117__testmultiplegenomes.RAST.CDS.1458

L-lysine degradation VII
1. RXN-8243
   H2O2 + 2-Oxo-6-aminocaproate => H2O + CO2 + 5-Aminopentanoate  (cytosol_0)
   Genes: unknown gene

pyruvate fermentation to acetate and lactate I
1. pyruvate:NAD+ 2-oxidoreductase (CoA-acetylating), EC 1.2.1.-, 1.2.1.M10, 1.2.4.1
   NAD + CoA + Pyruvate => NADH + CO2 + Acetyl-CoA  (cytosol_0)
   Genes: Latilactobacillus_curvatus_ELA214117__testmultiplegenomes.RAST.CDS.1030 or Latilactobacillus_curvatus_ELA214117__testmultiplegenomes.RAST.CDS.1029 or Latilactobacillus_curvatus_ELA214117__testmultiplegenomes.RAST.CDS.1027 or Latilactobacillus_curvatus_ELA214117__testmultiplegenomes.RAST.CDS.1028

iron reduction and absorption
1. Fe2 plus NAD plus oxidoreductase, EC 1.16.1.7
   H+ + NAD + 2 Fe2+ <=> NADH + 2 fe3  (cytosol_0)
   Genes: unknown gene

Lipid A-core biosynthesis (E. coli K-12)
1. heptosyltransferase I (LPS core synthesis), EC 2.4.-.-
   ADP-L-glycero-D-manno-heptose + kdo2-lipid a + 3 H+ => heptosyl-kdo2-lipidA + ADP  (cytosol_0)
   Genes: unknown gene
2. heptosyltransferase II (LPS core synthesis), EC 2.-.-.-
   heptosyl-kdo2-lipidA + ADP-L-glycero-D-manno-heptose => ADP + heptosyl-heptosyl-kdo2-lipidA  (cytosol_0)
   Genes: unknown gene

Biotin metabolism
1. 6-Carboxyhyxanoate:CoA ligase (AMP-forming), EC 6.2.1.14
   CoA + Pimelate + ATP => AMP + Pimeloyl-CoA + H+ + PPi  (cytosol_0)
   Genes: unknown gene

superpathway of chorismate metabolism
1. 1,4-dihydroxy-2-naphthoate octaprenyltransferase, EC 2.5.1.74
   1-4-Dihydroxy-2-naphthoate + Farnesylfarnesylgeraniol => 2-Demethylmenaquinol 8 + PPi + CO2  (cytosol_0)
   Genes: unknown gene
2. S-adenosylmethione:2-demthylmenaquinole methyltransferase (menaquinone 8), EC 2.1.1.163
   S-Adenosyl-L-methionine + 2-Demethylmenaquinol 8 => H+ + Menaquinol 8 + S-Adenosyl-homocysteine  (cytosol_0)
   Genes: unknown gene